One subsystem of SRR9220446.asm1 (Gibbons-Lab/2021_microbiome_course_data), a genome-scale metabolic model of an organism or community that the file does not name: 3 reactions and 9 genes.
The model file names no subsystems; reactions are grouped by the subsystem or pathway that their identifiers have in BiGG, VMH, KEGG or MetaCyc, so a group may be only a fragment of its pathway.

1. Potassium transport out via proton antiport
   H+ [extracellular space] + Potassium [cytosol] -> H+ [cytosol] + Potassium [extracellular space]
   Genes: k141_113_27

2. Nitrite transport, extracellular
   Nitrite [cytosol] <-> Nitrite [extracellular space]
   Genes: k141_104_119 or k141_115_37 or k141_19_166 or k141_22_61

3. Cation Diffusion Facilitator (Cdf) Tcdb:2.A.4.2.3
   Zinc [extracellular space] -> Zinc [cytosol]
   Genes: k141_111_81 or k141_16_45 or k141_19_12 or k141_61_33

Subsystem: Channel-type facilitator